One subsystem of 0349f526-7816-4a7d-9967-1f75dd9ff00a (blhansen/GEM_method_review), a genome-scale metabolic model of an organism or community that the file does not name: 25 reactions and 6 genes.
The model file names no subsystems; reactions are grouped by the subsystem or pathway that their identifiers have in BiGG, VMH, KEGG or MetaCyc, so a group may be only a fragment of its pathway.

reaction | equation | compartment | EC | gene rule | PMID
fatty-acid--CoA ligase | ATP(4-) + coenzyme A(4-) + pentadecanoic acid <-> AMP(2-) + diphosphate(3-) + pentadecanoyl Coenzyme A | cytoplasm | - | HGNC:3571 or HGNC:3569 or HGNC:3570 or HGNC:3570 or HGNC:16496 or HGNC:16496 | -
fatty-acid--CoA ligase | ATP(4-) + coenzyme A(4-) + margarate <-> AMP(2-) + heptadecanoyl coa + diphosphate(3-) | cytoplasm | - | HGNC:3571 or HGNC:3569 or HGNC:3570 or HGNC:3570 or HGNC:16496 or HGNC:16496 | -
fatty-acid--CoA ligase | ATP(4-) + coenzyme A(4-) + trans-vaccenate <-> AMP(2-) + (11E)-octadecenoyl-CoA(4-) + diphosphate(3-) | cytoplasm | - | HGNC:3569 | -
fatty-acid--CoA ligase | ATP(4-) + coenzyme A(4-) + elaidate <-> AMP(2-) + trans-2-octadecenoyl-CoA + diphosphate(3-) | cytoplasm | - | HGNC:3569 | -
fatty-acid--CoA ligase | ATP(4-) + coenzyme A(4-) + linoleate <-> AMP(2-) + linoleoyl-CoA + diphosphate(3-) | cytoplasm | 6.2.1.3 | HGNC:24174 or HGNC:3569 or HGNC:3570 or HGNC:3571 | -
fatty-acid--CoA ligase | ATP(4-) + coenzyme A(4-) + linoelaidic acid (all trans C18:2) <-> AMP(2-) + linoelaidyl coenzyme A + diphosphate(3-) | cytoplasm | - | HGNC:3569 | -
fatty-acid--CoA ligase | ATP(4-) + coenzyme A(4-) + gamma-linolenate <-> AMP(2-) + gamma-linolenoyl-CoA(4-) + diphosphate(3-) | cytoplasm | - | HGNC:16496 or HGNC:16526 or HGNC:24174 or HGNC:3569 or HGNC:3570 or HGNC:3571 | -
fatty-acid--CoA ligase | ATP(4-) + coenzyme A(4-) + alpha-linolenate <-> AMP(2-) + alpha-linolenoyl-CoA + diphosphate(3-) | cytoplasm | 6.2.1.3 | HGNC:3569 | -
fatty-acid--CoA ligase | ATP(4-) + coenzyme A(4-) + all-cis-octadeca-6,9,12,15-tetraenoic acid <-> AMP(2-) + diphosphate(3-) + (6Z,9Z,12Z,15Z)-octadecatetraenoyl-CoA(4-) | cytoplasm | - | HGNC:3569 | -
fatty-acid--CoA ligase | ATP(4-) + coenzyme A(4-) + all-cis-icosa-8,11,14-trienoate <-> AMP(2-) + all-cis-icosa-8,11,14-trienoyl-CoA + diphosphate(3-) | cytoplasm | - | HGNC:3569 | -
fatty-acid--CoA ligase | ATP(4-) + coenzyme A(4-) + icosatetraenoic acid <-> AMP(2-) + (8Z,11Z,14Z,17Z)-icosatetraenoyl-CoA(4-) + diphosphate(3-) | cytoplasm | - | HGNC:3569 | -
fatty-acid--CoA ligase | ATP(4-) + coenzyme A(4-) + all-cis-5,8,11,14,17-icosapentaenoate <-> AMP(2-) + diphosphate(3-) + (5Z,8Z,11Z,14Z,17Z)-icosapentaenoyl-CoA(4-) | cytoplasm | - | HGNC:3569 or HGNC:16496 | -
fatty-acid--CoA ligase | all-cis-docosa-7,10,13,16-tetraenoic acid + ATP(4-) + coenzyme A(4-) <-> (7Z,10Z,13Z,16Z)-docosatetraenoyl-CoA(4-) + AMP(2-) + diphosphate(3-) | cytoplasm | - | HGNC:3569 | -
fatty-acid--CoA ligase | ATP(4-) + coenzyme A(4-) + (4Z,7Z,10Z,13Z,16Z)-docosa-4,7,10,13,16-pentaenoic acid <-> AMP(2-) + docosa-4,7,10,13,16-pentaenoyl coenzyme A + diphosphate(3-) | cytoplasm | - | HGNC:3569 | -
fatty-acid--CoA ligase | ATP(4-) + (7Z,10Z,13Z,16Z,19Z)-docosapentaenoic acid + coenzyme A(4-) <-> AMP(2-) + (7Z,10Z,13Z,16Z,19Z)-docosapentaenoyl-CoA(4-) + diphosphate(3-) | cytoplasm | - | HGNC:3569 | -
fatty-acid--CoA ligase | ATP(4-) + coenzyme A(4-) + tetracosatetraenoic acid n-6 <-> AMP(2-) + diphosphate(3-) + tetracosatetraenoyl coenzyme A | cytoplasm | - | HGNC:3569 | -
fatty-acid--CoA ligase | ATP(4-) + coenzyme A(4-) + tetracosapentaenoic acid, n-6 <-> AMP(2-) + diphosphate(3-) + (6Z,9Z,12Z,15Z,18Z)-tetracosapentaenoyl-CoA(4-) | cytoplasm | - | HGNC:3569 or HGNC:16496 | -
fatty-acid--CoA ligase | ATP(4-) + coenzyme A(4-) + (6Z,9Z,12Z,15Z,18Z)-tetracosapentaenoate <-> AMP(2-) + diphosphate(3-) + (6Z,9Z,12Z,15Z,18Z)-tetracosapentaenoyl-CoA | cytoplasm | - | HGNC:3569 | -
fatty-acid--CoA ligase | ATP(4-) + coenzyme A(4-) + (6Z,9Z,12Z,15Z,18Z,21Z)-tetracosahexaenoate <-> AMP(2-) + diphosphate(3-) + (6Z,9Z,12Z,15Z,18Z,21Z)-tetracosahexaenoyl-CoA(4-) | cytoplasm | - | HGNC:3569 or HGNC:16496 | -
fatty-acid--CoA ligase (n-C26:0) | ATP(4-) + coenzyme A(4-) + cerotate <-> AMP(2-) + hexacosanoyl-CoA(4-) + diphosphate(3-) | cytoplasm | - | HGNC:3569 | -
fatty-acid--CoA ligase (hexadecenoate) | ATP(4-) + coenzyme A(4-) + palmitoleate -> AMP(2-) + (E)-hexadec-2-enoyl-CoA(4-) + diphosphate(3-) | cytoplasm | - | HGNC:24174 or HGNC:3569 | -
fatty-acid--CoA ligase (arachidate, n-C20:0) | arachidate + ATP(4-) + coenzyme A(4-) -> AMP(2-) + icosanoyl-CoA + diphosphate(3-) | cytoplasm | - | HGNC:3569 | -
fatty-acid--CoA ligase | arachidonate + ATP(4-) + coenzyme A(4-) -> AMP(2-) + arachidonoyl-CoA(4-) + diphosphate(3-) | cytoplasm | 6.2.1.15 | HGNC:3570 or HGNC:3570 or HGNC:3569 or HGNC:3571 or HGNC:3571 or HGNC:16496 or HGNC:16496 | -
fatty-acid--CoA ligase | ATP(4-) + coenzyme A(4-) + lignocerate -> AMP(2-) + diphosphate(3-) + tetracosanoyl-CoA(4-) | cytoplasm | - | HGNC:3569 | -
fatty-acid--CoA ligase | ATP(4-) + coenzyme A(4-) + (15Z)-tetracosenoate -> AMP(2-) + (15Z)-tetracosenoyl-CoA(4-) + diphosphate(3-) | cytoplasm | - | HGNC:3569 | -

Genes: HGNC:3571, HGNC:3569, HGNC:3570, HGNC:16496, HGNC:24174, HGNC:16526

Subsystem: Fatty acid activation